Lactobacillus salivarius strain CCuG47826 (Tjmoutinho/Lactobacillus): Cysteine and methionine metabolism
Organism: Ligilactobacillus salivarius
12 reactions and 13 genes.
The model file names no subsystems; reactions are grouped by the subsystem or pathway that their identifiers have in BiGG, VMH, KEGG or MetaCyc, so a group may be only a fragment of its pathway.

- H2O + 5-Methylthioadenosine <-> Adenine + 5-Methylthio-D-ribose in the cytosol. Methylthioadenosine methylthioribohydrolase (EC 3.2.2.16, 3.2.2.9), encoded by 1624__SBML_DOT<SBML_DOT__peg_._102 and 1624__SBML_DOT<SBML_DOT__peg_._102.
- H2O + S-Adenosyl-homocysteine <-> Adenine + S-Ribosylhomocysteine in the cytosol. S-Adenosyl-L-homocysteine homocysteinylribohydrolase (EC 3.2.2.9), encoded by 1624__SBML_DOT<SBML_DOT__peg_._102 and 1624__SBML_DOT<SBML_DOT__peg_._102.
- H2S2O3 + O-Acetyl-L-homoserine + trdrd -> Acetate + H+ + Sulfite + Homocysteine + trdox in the cytosol. O-acetyl-L-homoserine acetate-lyase (L-homocysteine forming), encoded by 1624__SBML_DOT<SBML_DOT__peg_._566.
- S-Adenosyl-L-methionine + Homocysteine -> S-Adenosyl-homocysteine + L-Methionine + H+ in the cytosol. S-Adenosyl-L-methionine:L-homocysteine S-methyltransferase (EC 2.1.1.10), encoded by 1624__SBML_DOT<SBML_DOT__peg_._534.
- H2O + ATP + L-Methionine -> Phosphate + PPi + S-Adenosyl-L-methionine + H+ in the cytosol. ATP:L-methionine S-adenosyltransferase (EC 2.5.1.6), encoded by 1624__SBML_DOT<SBML_DOT__peg_._1455.
- L-Glutamate + 4-methylthio 2-oxobutyrate <-> 2-Oxoglutarate + L-Methionine in the cytosol. 2-keto-4-methylthiobutyrate transamination (EC 2.6.1.5, 2.6.1.57), encoded by 1624__SBML_DOT<SBML_DOT__peg_._1261.
- NAD + 3-Mercaptolactate <-> NADH + H+ + Mercaptopyruvate in the cytosol. 3-Mercaptolactate:NAD+ oxidoreductase (EC 1.1.1.27), encoded by 1624__SBML_DOT<SBML_DOT__peg_._1848 or 1624__SBML_DOT<SBML_DOT__peg_._1849 or 1624__SBML_DOT<SBML_DOT__peg_._728 or 1624__SBML_DOT<SBML_DOT__peg_._949.
- Succinyl-CoA + L-Homoserine -> CoA + O-Succinyl-L-homoserine in the cytosol. Succinyl-CoA:L-homoserine O-succinyltransferase (EC 2.3.1.46), encoded by 1624__SBML_DOT<SBML_DOT__peg_._559 or 1624__SBML_DOT<SBML_DOT__peg_._567.
- H2S + O-Succinyl-L-homoserine -> Succinate + Homocysteine in the cytosol. O4-succinyl-L-homoserine:hydrogen sulfide S-(3-amino-3-carboxypropyl)transferase (EC 2.5.1.-, 2.5.1.48), encoded by 1624__SBML_DOT<SBML_DOT__peg_._566.
- H2S + O-Acetyl-L-serine -> Acetate + L-Cysteine in the cytosol. O3-acetyl-L-serine:hydrogen-sulfide 2-amino-2-carboxyethyltransferase (EC 2.5.1.47, 2.5.1.65), encoded by 1624__SBML_DOT<SBML_DOT__peg_._560.
- H2O + L-Cysteine -> NH3 + Pyruvate + H+ + H2S in the cytosol. L-Cysteine hydrogen-sulfide-lyase (deaminating; pyruvate-forming) (EC 4.1.99.1, 4.4.1.1, 4.4.1.28), encoded by 1624__SBML_DOT<SBML_DOT__peg_._325.
- H2S + O-Acetyl-L-homoserine -> Acetate + Homocysteine in the cytosol. O-acetyl-L-homoserine:hydrogen sulfide S-(3-amino-3-carboxypropyl)transferase (EC 2.5.1.49, 4.2.99.10), encoded by 1624__SBML_DOT<SBML_DOT__peg_._566.

Genes: 1624__SBML_DOT<SBML_DOT__peg_._102, 1624__SBML_DOT<SBML_DOT__peg_._534, 1624__SBML_DOT<SBML_DOT__peg_._560, 1624__SBML_DOT<SBML_DOT__peg_._566, 1624__SBML_DOT<SBML_DOT__peg_._325, 1624__SBML_DOT<SBML_DOT__peg_._1455, 1624__SBML_DOT<SBML_DOT__peg_._1848, 1624__SBML_DOT<SBML_DOT__peg_._1849, 1624__SBML_DOT<SBML_DOT__peg_._728, 1624__SBML_DOT<SBML_DOT__peg_._949, 1624__SBML_DOT<SBML_DOT__peg_._1261, 1624__SBML_DOT<SBML_DOT__peg_._559, 1624__SBML_DOT<SBML_DOT__peg_._567